Pathway: Taurine and hypotaurine metabolism - Burkholderia sp. JP2-270
KEGG pathway burk00430
Organism: Burkholderia sp. JP2-270 (Prokaryotes > Bacteria > Betaproteobacteria > Burkholderia)
Projected from a reference pathway through KEGG orthologs, so not all of it need apply to this organism.
Class: Metabolism > Metabolism of other amino acids

## Phosphate acetyltransferase-acetate kinase pathway, acetyl-CoA => acetate (module M00579, complete in this genome)
1) Acetyl-CoA <=> Acetyl phosphate. Acetyl-CoA + Orthophosphate <=> CoA + Acetyl phosphate (R00230, EC 2.3.1.8). Catalysed by phosphate acetyltransferase: DM992_21865.
2) Acetyl phosphate <=> Acetate. ATP + Acetate <=> ADP + Acetyl phosphate (R00315, EC 2.7.2.1). Catalysed by acetate kinase: DM992_21860.

## Further reactions
  L-Glutamate => 2-Oxoglutarate. L-Glutamate + NAD+ + H2O <=> 2-Oxoglutarate + Ammonia + NADH + H+ (R00243, EC 1.4.1.2). Catalysed by glutamate dehydrogenase: DM992_31315.
  Taurine => 5-L-Glutamyl-taurine. (5-L-Glutamyl)-peptide + Taurine <=> Peptide + 5-L-Glutamyl-taurine (R01687, EC 2.3.2.2). Catalysed by gamma-glutamyltranspeptidase / glutathione hydrolase: ggt (DM992_05465), DM992_06610, ggt (DM992_19345), ggt (DM992_20945), DM992_35225.
  L-Alanine <=> Pyruvate. L-Alanine + NAD+ + H2O <=> Pyruvate + Ammonia + NADH + H+ (R00396, EC 1.4.1.1). Catalysed by alanine dehydrogenase: ald (DM992_19170).

## Modules complete in this genome
  Phosphate acetyltransferase-acetate kinase pathway, acetyl-CoA => acetate (M00579)
